Miscellaneous in Streptococcus parasanguinis SK236
Subsystem of AGORA2 Streptococcus parasanguinis SK236, a genome-scale metabolic model of Streptococcus parasanguinis SK236, version 2.01. It holds 8 reactions and 11 genes.

1. D-Glyceraldehyde 3-phosphate phosphatase
   L-arginine + Glyceraldehyde 3-phosphate ⇌ H+ + L-N2-(2-Carboxyethyl)arginine + phosphate  (cytosol)
   Genes: WP_003011961.1 or HMPREF9962_RS03370 or HMPREF9962_RS02950 or WP_003011826.1

2. Carboxylic Acid Dissociation, EC 4.2.1.1
   CO2 + H2O ⇌ H+ + Bicarbonate  (cytosol)
   Genes: HMPREF9962_RS05945 or WP_003012833.1
   MetaNetX MNXR2856

3. Peptidylproline Cis-Trans-Isomerase, EC 5.2.1.8
   Peptidylproline-(Omega=0) ⇌ Peptidylproline-(Omega=180)  (cytosol)
   Genes: WP_037606967.1
   Rhea 16240; KEGG R04273

4. alcohol:NAD+ oxidoreductase
   2-Hydroxymethylnaphthalene + NAD+ ⇌ 2-Naphthaldehyde + H+ + NADH  (cytosol)
   Genes: HMPREF9962_RS04920 or HMPREF9962_RS06345 or HMPREF9962_RS09385

5. alcohol:NAD+ oxidoreductase
   1-Hydroxymethylnaphthalene + NAD+ ⇌ 1-Naphthaldehyde + H+ + NADH  (cytosol)
   Genes: HMPREF9962_RS06345 or HMPREF9962_RS04920 or HMPREF9962_RS09385

6. primary_alcohol:NAD+ oxidoreductase
   Primary alcohol + NAD+ ⇌ Aldehyde + H+ + NADH  (cytosol)
   Genes: HMPREF9962_RS04920 or HMPREF9962_RS06345 or HMPREF9962_RS09385

7. Peroxidase (Multiple Substrates), EC 1.11.1.21, 1.11.1.6, 1.11.1.7
   Hydrogen peroxide + methanol → formaldehyde + 2 H2O  (cytosol)
   Genes: WP_003011665.1
   Rhea 30694; KEGG R00602; MetaNetX MNXR103159

8. Secondary_alcohol:NAD+ oxidoreductase
   Secondary alcohol + NAD+ ⇌ H+ + Ketone + NADH  (cytosol)
   Genes: HMPREF9962_RS06345 or HMPREF9962_RS04920 or HMPREF9962_RS09385

Genes: WP_003011961.1, HMPREF9962_RS03370, HMPREF9962_RS02950, WP_003011826.1, HMPREF9962_RS05945, WP_003012833.1, WP_037606967.1, HMPREF9962_RS04920, HMPREF9962_RS06345, HMPREF9962_RS09385, WP_003011665.1